Starch and sucrose metabolism - Escherichia coli O9 HS (commensal)
KEGG pathway ecx00500
Organism: Escherichia coli O9 HS (commensal) (Prokaryotes > Bacteria > Enterobacteria > Escherichia)
Derived from the reference map by orthology, which does not show that the pathway is active here.
Class: Metabolism > Carbohydrate metabolism

Glycogen biosynthesis, glucose-1P => glycogen/starch (module M00854, complete in this genome):
(1) D-Glucose 1-phosphate => UDP-glucose. UTP + D-Glucose 1-phosphate <=> Diphosphate + UDP-glucose (R00289, EC 2.7.7.9). Catalysed by UTP--glucose-1-phosphate uridylyltransferase: galU (EcHS_A1344), galF (EcHS_A2202).
(2) UDP-glucose => Amylose. Reaction R00292. No gene is listed for this step.
(3) From the substrate of step 1: D-Glucose 1-phosphate => ADP-glucose. ATP + D-Glucose 1-phosphate <=> Diphosphate + ADP-glucose (R00948, EC 2.7.7.27). Catalysed by glucose-1-phosphate adenylyltransferase: glgC (EcHS_A3630).
(4) ADP-glucose => Amylose. ADP-glucose + Amylose <=> ADP + Amylose (R02421, EC 2.4.1.21). Catalysed by starch synthase: glgA (EcHS_A3629).
(5) Amylose <=> Starch (R02110, EC 2.4.1.18). Catalysed by 1,4-alpha-glucan branching enzyme: glgB (EcHS_A3632).

Glycogen degradation, glycogen => glucose-6P (module M00855, complete in this genome):
(1) Starch => D-Glucose 1-phosphate. Starch + Orthophosphate <=> Amylose + D-Glucose 1-phosphate (R02111, EC 2.4.1.1). Catalysed by glycogen phosphorylase: glgP (EcHS_A3628), malP (EcHS_A3615); 4-alpha-glucanotransferase: malQ (EcHS_A3614); glycogen debranching enzyme: glgX (EcHS_A3631).
(2) D-Glucose 1-phosphate <=> D-Glucose 6-phosphate (R08639, EC 5.4.2.2). Catalysed by phosphoglucomutase: pgm (EcHS_A0735).

Further reactions:
D-Glucose => D-Glucose 6-phosphate. ATP + D-Glucose <=> ADP + D-Glucose 6-phosphate (R00299, EC 2.7.1.2). Catalysed by glucokinase: glk (EcHS_A2525).
alpha,alpha-Trehalose => D-Glucose. alpha,alpha-Trehalose + H2O <=> 2 D-Glucose (R00010, EC 3.2.1.28). Catalysed by alpha,alpha-trehalase: treF (EcHS_A3722), treA (EcHS_A1301).
beta-D-Glucose 1-phosphate <=> D-Glucose 6-phosphate (R11310, EC 5.4.2.6). Catalysed by beta-phosphoglucomutase: pgmB (EcHS_A1432).
D-Glucose 6-phosphate <=> D-Fructose 6-phosphate (R00771, EC 5.3.1.9). Catalysed by glucose-6-phosphate isomerase: pgi (EcHS_A4264).
UDP-glucose + D-Glucose 6-phosphate => alpha,alpha'-Trehalose 6-phosphate. UDP-glucose + alpha-D-Glucose 6-phosphate <=> UDP + alpha,alpha'-Trehalose 6-phosphate (R02737, EC 2.4.1.15). Catalysed by trehalose 6-phosphate synthase: otsA (EcHS_A1993).
alpha,alpha'-Trehalose 6-phosphate => D-Glucose + D-Glucose 6-phosphate. H2O + alpha,alpha'-Trehalose 6-phosphate <=> D-Glucose + D-Glucose 6-phosphate (R00837, EC 3.2.1.122, 3.2.1.93). Catalysed by trehalose-6-phosphate hydrolase: treC (EcHS_A4493); maltose-6'-phosphate glucosidase: glvA (EcHS_A3893).
alpha,alpha'-Trehalose 6-phosphate => alpha,alpha-Trehalose. alpha,alpha'-Trehalose 6-phosphate + H2O <=> alpha,alpha-Trehalose + Orthophosphate (R02778, EC 3.1.3.12). Catalysed by trehalose 6-phosphate phosphatase: otsB (EcHS_A1994).
alpha,alpha-Trehalose => alpha,alpha'-Trehalose 6-phosphate. alpha,alpha-Trehalose + Protein N(pi)-phospho-L-histidine <=> alpha,alpha'-Trehalose 6-phosphate + Protein histidine (R02780, EC 2.7.1.201). Catalysed by sugar PTS system EIIA component: crr (EcHS_A2552); trehalose PTS system EIIBC or EIIBCA component: treB (EcHS_A4494).
Cellobiose => D-Glucose. Cellobiose + H2O <=> 2 D-Glucose (R00306, EC 3.2.1.21). Catalysed by beta-glucosidase: bglX (EcHS_A2267).
Cellobiose => 6-Phospho-beta-D-glucosyl-(1,4)-D-glucose. Protein N(pi)-phospho-L-histidine + Cellobiose <=> Protein histidine + 6-Phospho-beta-D-glucosyl-(1,4)-D-glucose (R11172, EC 2.7.1.205). Catalysed by cellobiose PTS system EIIA component: EcHS_A1618; cellobiose PTS system EIIB component: chbB (EcHS_A1820), EcHS_A1620; cellobiose PTS system EIIC component: chbC (EcHS_A1819), EcHS_A1619.
6-Phospho-beta-D-glucosyl-(1,4)-D-glucose => D-Glucose 6-phosphate + D-Glucose. 6-Phospho-beta-D-glucosyl-(1,4)-D-glucose + H2O <=> D-Glucose + D-Glucose 6-phosphate (R00839, EC 3.2.1.86). Catalysed by 6-phospho-beta-glucosidase: chbF (EcHS_A1816); 6-phospho-beta-glucosidase: bglA (EcHS_A3060), EcHS_A3935, ascB (EcHS_A2852), EcHS_A1615.
Cellodextrin => Cellobiose + D-Glucose. Cellodextrin + (n-2) H2O <=> (n-2) D-Glucose + Cellobiose (R02887, EC 3.2.1.21). Catalysed by beta-glucosidase: bglX.
Starch <=> Dextrin + Maltose (R02112, EC 3.2.1.1). Catalysed by alpha-amylase: malS (EcHS_A3774), amyA (EcHS_A2027).
Maltose => D-Glucose. Maltose + H2O <=> 2 D-Glucose (R00028, EC 3.2.1.20). Catalysed by alpha-glucosidase: malZ (EcHS_A0473).
Maltose => Maltose 6'-phosphate. Protein N(pi)-phospho-L-histidine + Maltose <=> Protein histidine + Maltose 6'-phosphate (R04111, EC 2.7.1.208). Catalysed by alpha-glucoside PTS system EIICB component: EcHS_A3894; sugar PTS system EIIA component: crr; maltose/glucose PTS system EIICB component: malX (EcHS_A1696).
Maltose 6'-phosphate => D-Glucose + D-Glucose 6-phosphate. H2O + Maltose 6'-phosphate <=> D-Glucose + D-Glucose 6-phosphate (R00838, EC 3.2.1.122). Catalysed by maltose-6'-phosphate glucosidase: glvA.
Maltose => D-Glucose + Amylose. Amylose + n D-Glucose <=> n Maltose (R05196, EC 2.4.1.25). Catalysed by 4-alpha-glucanotransferase: malQ.
Maltodextrin => Maltose. Maltodextrin + H2O <=> Maltose (R11262, EC 3.2.1.1). Catalysed by alpha-amylase: malS, amyA.
Sucrose => D-Glucose + D-Fructose. Sucrose + H2O <=> D-Fructose + D-Glucose (R00801, EC 3.2.1.20). Catalysed by alpha-glucosidase: malZ.
D-Fructose => D-Fructose 6-phosphate. ATP + D-Fructose <=> ADP + D-Fructose 6-phosphate (R00760, EC 2.7.1.4). Catalysed by fructokinase: mak (EcHS_A0462).
beta-D-Glucoside => D-Glucose. beta-D-Glucoside + H2O <=> D-Glucose + ROH (R03527, EC 3.2.1.21). Catalysed by beta-glucosidase: bglX.

Modules complete in this genome:
Glycogen degradation, glycogen => glucose-6P (M00855)
Glycogen biosynthesis, glucose-1P => glycogen/starch (M00854)
